A KEGG organism pathway
Organism: Halobacterium salinarum NRC-34001 (Prokaryotes > Archaea > Methanobacteriota > Halobacterium)
The steps and any description are KEGG's general ones. This genome's genes are matched to them by orthology.

## Reactions
- L-Aspartate => 4-Phospho-L-aspartate. ATP + L-Aspartate <=> ADP + 4-Phospho-L-aspartate (R00480, EC 2.7.2.4). Catalysed by aspartate kinase: LJ422_09610.

## Other genes on the map
- asd (LJ422_05845): aspartate-semialdehyde dehydrogenase [K00133; EC 1.2.1.11]

The pathway described above: Monobactam biosynthesis - Halobacterium salinarum NRC-34001
KEGG pathway hanr00261
Class: Metabolism > Biosynthesis of other secondary metabolites

Monobactams are beta-lactam antibiotics containing a monocyclic beta-lactam nucleus, which is structurally different from penicillin and cephalosporin core structures with another fused ring. This diagram shows biosynthesis of nocardicin A, a naturally occurring monobactam, via the pentapeptide formed by condensation of L-4-hydroxyphenylglycine (L-pHPG), L-arginine and L-serine. Other naturally occurring monobactams are also shown but the biosynthetic pathway is not yet fully characterized. Sulfazecin and other 3-aminomonobactamic acid derivatives are derived from serine or threonine, and tabtoxinine-beta-lactam is a phytotoxin. Aztreonam, a synthetic monobactam originally isolated as SQ 26,180 from Chromobacterium violaceum, is the first clinically used monobactam.
